One subsystem of AGORA2 Streptococcus agalactiae LMG 14838, a genome-scale metabolic model of Streptococcus agalactiae LMG 14838, version 2.01: 4 reactions and 9 genes.

- CDP-3,6-dideoxy-D-glucose <-> CDP-3,6-dideoxy-D-mannose in the cytosol. CDP-3,6-dideoxy-D-glucose 2-epimerase, encoded by SAG0137_RS23400 or WP_000717643.1.
- dTTP + D-Glucose 1-phosphate + H+ -> dTDP-glucose(2-) + Diphosphate in the cytosol. Glucose-1-Phosphate Thymidylyltransferase (EC 2.7.7.24), encoded by WP_000676114.1 or SAG0137_RS0112505. MetaNetX MNXR69063.
- dTDP-glucose(2-) -> dTDP-4-dehydro-6-deoxy-alpha-D-glucose(2-) + H2O in the cytosol. DTDPglucose 4, 6-Dehydratase (EC 4.2.1.46), encoded by SAG0137_RS17690 or WP_000134282.1 or SAG0137_RS16675. MetaNetX MNXR5009.
- ATP + alpha-D-Ribose 5-phosphate <-> ADP + H+ + D-Ribose 1,5-bisphosphate in the cytosol. ATP:D-ribose-5-phosphate 1-phosphotransferase, encoded by SAG0137_RS24005 or QOR44_RS05390 [WP_000068109.1].

Genes: SAG0137_RS23400, WP_000717643.1, WP_000676114.1, SAG0137_RS0112505, SAG0137_RS24005, QOR44_RS05390, SAG0137_RS17690, WP_000134282.1, SAG0137_RS16675

Subsystem: Nucleotide sugar metabolism